blankName (kaist-sbml/BtaSBML2964): Valine, leucine, and isoleucine metabolism
Organism: Homo sapiens
57 reactions and 68 genes.

reaction | equation | compartment | EC | gene rule | PMID
MAR03747: L-Valine:2-oxoglutarate aminotransferase | AKG + valine → 3-methyl-2-oxobutyrate + glutamate | cytosol | 2.6.1.42 | BCAT1 [LOC785193] | -
MAR11479: Formation of 2-Hydroxy-Isovalerate | 3-methyl-2-oxobutyrate + H+ + NADH ⇌ NAD+ + 2-Hydroxy-Isovalerate | cytosol | 1.1.1.27 | (LDHB and LDHA) or LDHB or LDHA or UEVLD or LDHAL6B | 1429566
MAR03777: L-Leucine:2-oxoglutarate aminotransferase | AKG + isoleucine → 2-oxo-3-methylvalerate + glutamate | cytosol | 2.6.1.42 | BCAT1 [LOC785193] | -
MAR11476: Formation of 2-Hydroxy-3-Methyl-Valerate | 2-oxo-3-methylvalerate + H+ + NADH ⇌ NAD+ + 2-Hydroxy-3-Methyl-Valerate | cytosol | 1.1.1.27 | (LDHB and LDHA) or LDHB or LDHA or UEVLD or LDHAL6B | 1429566
MAR04797: (S)-Methylmalonate semialdehyde:NAD+ oxidoreductase | 2-methyl-3-oxopropanoate + H2O + NAD+ → 2 H+ + methylmalonate + NADH | cytosol | 1.2.1.3 | ALDH3A2 or ALDH2 or ALDH1B1 or ALDH9A1 or ALDH7A1 | 10947204, 10989432, 1527093, 16683190, 8120000, 8155713, 8634152, 9787093
MAR06923: L-Leucine:2-oxoglutarate aminotransferase | AKG + leucine → 4-methyl-2-oxopentanoate + glutamate | cytosol | 2.6.1.42, 2.6.1.6 | BCAT1 [LOC785193] | -
MAR06924 | 4-methyl-2-oxopentanoate + O2 → beta-hydroxy-beta-methylbutyrate + CO2 | cytosol | 1.13.11.- | ALOXE3 or ALOX12B or IDO2 | 11027593, 11027593, 11027593, 11027593
MAR06925 | 4-methyl-2-oxopentanoate + H+ + NADH ⇌ alpha-hydroxyisocaproic acid + NAD+ | cytosol | 1.1.1.- | HSD17B14 or HSD3B7 or HTATIP2 or RDH10 or MDH1B or RDH12 or CBR4 or CTBP1 or RDH13 or BDH2 or HSD11B1L or SDR9C7 or SDR16C5 or HSD11B2 or SDR42E2 or SDR42E1 or WWOX or AKR1C1 [LOC782922] or ADH5 or HSD17B11 or AKR1C4 or HSD17B8 or RDH14 | 6434570, 6688766
MAR06927 | 2-methylglutaconic acid + CoA + H+ ⇌ 2-methylglutaconyl-CoA + H2O | mitochondria | 6.4.1.4 | MCCC1 and MCCC2 | 7059658
MAR06926 | 2-methylglutaconyl-CoA + ADP + H+ + Pi ⇌ ATP + HCO3- + tiglyl-CoA | mitochondria | 6.4.1.4 | MCCC1 and MCCC2 | 7059658
MAR03208: propanoyl-CoA:carbon-dioxide ligase (ADP-forming) | ATP + HCO3- + propanoyl-CoA → ADP + H+ + methylmalonyl-CoA + Pi | mitochondria | 6.4.1.3 | PCCB and PCCA | 2740237, 6765947
MAR03213: Methylmalonyl-CoA epimerase | methylmalonyl-CoA → (R)-methylmalonyl-CoA | mitochondria | 5.1.99.1 | MCEE | 11481338, 2862845, 3071715, 13934211, 11481338
MAR03215: (R)-Methylmalonyl-CoA CoA-carbonylmutase | (R)-methylmalonyl-CoA → succinyl-CoA | mitochondria | 5.4.99.2 | MMUT | 2453061, 6124211, 9285782
MAR08787: (S)-methylmalonyl-CoA carboxy-lyase (propanoyl-CoA-forming) | H+ + methylmalonyl-CoA → CO2 + propanoyl-CoA | mitochondria | 4.1.1.9 | MLYCD | -
MAR03211 | propanoyl-CoA + ubiquinone → acrylyl-CoA + ubiquinol | mitochondria | 1.3.8.7 | ACADM | 10502673, 3597357, 4062874
MAR03796: Propionyladenylate:CoA propionyltransferase | AMP + H+ + propanoyl-CoA ⇌ CoA + propinol adenylate | mitochondria | 6.2.1.1, 6.2.1.17 | ACSS3 or ACSS2 or ACSS1 | 10843999, 1924964, 2009071, 2884217, 7341659
MAR02146: (S)-Methylmalonyl Coenzyme A Hydrolase | H2O + methylmalonyl-CoA ⇌ CoA + H+ + methylmalonate | mitochondria | 3.1.2.17 | - | 3071714, 6885824
MAR03763: (S)-Methylmalonyl-CoA hydrolase | CoA + H+ + methylmalonate → (R)-methylmalonyl-CoA + H2O | mitochondria | 3.1.2.17, 1.2.1.18 | ALDH6A1 | 3071714, 6885824
MAR03773: 3-Methylcrotonoyl-CoA:carbon-dioxide ligase (ADP-forming) | 3-methylcrotonyl-CoA + ATP + HCO3- → 3-methylglutaconyl-CoA + ADP + H+ + Pi | mitochondria | 6.4.1.4 | MCCC1 and MCCC2 | 11401427
MAR11495: Formation of 3-Methyl-Glutaconate | 3-methylglutaconyl-CoA + H2O → CoA + H+ + 3-Methyl-Glutaconate | mitochondria | - | - | 7603789
MAR03783: (S)-2-methylbutanoyl-CoA:acceptor 2,3-oxidoreductase | 2-methylbutyryl-CoA + ubiquinone ⇌ tiglyl-CoA + ubiquinol | mitochondria | 1.3.8.1, 1.3.99.12 | ACADS or ACADSB | 6401712
MAR03785: (2S,3S)-3-Hydroxy-2-methylbutanoyl-CoA hydro-liase | H2O + tiglyl-CoA → (S)-3-hydroxy-2-methylbutyryl-CoA | mitochondria | 4.2.1.17 | HADHA and EHHADH and ECHS1 | 10671535, 12467702
MAR03823: (2S,3S)-3-hydroxy-2-methylbutanoyl-CoA:NAD+ oxidoreductase | (S)-3-hydroxy-2-methylbutyryl-CoA + NAD+ ⇌ 2-methylacetoacetyl-CoA + H+ + NADH | mitochondria | 1.1.1.178, 1.1.1.35 | HSD17B10 or HADH | 10329704, 7639524, 8687463
MAR03206: acetyl-CoA:propanoyl-CoA 2-C-acetyltransferase | 2-methylacetoacetyl-CoA + CoA → acetyl-CoA + propanoyl-CoA | mitochondria | 2.3.1.16 | HADHA and HADHB and ACAA2 | 10064897, 1121274, 15043762, 2575092, 6378901, 7958339
MAR10412: Acetylation of Isoleucine | acetyl-CoA + isoleucine → CoA + H+ + Acetyl Isoleucine (Chemspider Id: 9964364) | mitochondria | - | - | 24816252
MAR10416: Acetylation of Leucine | acetyl-CoA + leucine → CoA + H+ + N-Acetylleucine | mitochondria | - | - | 24816252
MAR11482: Formation of 2-Methyl-3-Hydroxy-Butyrate | (S)-3-hydroxy-2-methylbutyryl-CoA + H2O → CoA + H+ + 2-Methyl-3-Hydroxy-Butyrate | mitochondria | - | - | 10755375, 1861461, 8487503
MAR03769: 3-methylbutanoyl-CoA:electron-transfer flavoprotein 2,3-oxidoreductase | 3-methylcrotonyl-CoA + ubiquinol ⇌ isovaleryl-CoA + ubiquinone | mitochondria | 1.3.8.4 | IVD | 3597357, 9214289
MAR03790: (S)-Methylmalonate semialdehyde:oxygen oxidoreductase | 2-methyl-3-oxopropanoate + H2O + O2 → H+ + H2O2 + methylmalonate | cytosol | 1.2.3.1 | AOX1 | 11569919, 16143537
MAR00042: 3-Hydroxyisobutyryl Coenzyme A Hydrolase, Mitochondrial | H2O + (S)-3-Hydroxyisobutyryl Coenzyme A → 3-hydroxyisobutyrate + CoA + H+ | mitochondria | 3.1.2.4 | - | 8824301
MAR03757: 3-Hydroxy-2-methylpropanoate:NAD+ oxidoreductase | 3-hydroxyisobutyrate + NAD+ → 2-methyl-3-oxopropanoate + H+ + NADH | mitochondria | 1.1.1.31, 1.1.1.35 | HSD17B10 or HIBADH or HADH | 10329704, 10989433, 16466957, 16794601, 6773478, 8313870, 8687463
MAR03761 | 2-methyl-3-oxopropanoate + CoA + NAD+ → (R)-methylmalonyl-CoA + H+ + NADH | mitochondria | 1.2.1.18 | ALDH6A1 | 10989432, 2768248
MAR03795: 2-Methyl-3-oxopropanoate:NAD+ oxidoreductase (CoA-propanoylating) | 2-methyl-3-oxopropanoate + CoA + NAD+ → CO2 + NADH + propanoyl-CoA | mitochondria | 1.2.1.27 | ALDH6A1 | 10989432, 1527093, 2768248, 8120000
MAR08088: L-3-amino-isobutanoate:2-oxoglutarate aminotransferase | 2-methyl-3-oxopropanoate + glutamate ⇌ AKG + L-3-amino-isobutanoate | mitochondria | 2.6.1.22 | ABAT | -
MAR03744: L-Valine:2-oxoglutarate aminotransferase | AKG + valine → 3-methyl-2-oxobutyrate + glutamate | mitochondria | 2.6.1.42 | BCAT2 | 12234469, 12504794, 8938168, 9681479, 974100
MAR03748: 3-methyl-2-oxobutanoate:NAD+ oxidoreductase (CoA-mehtylpropanoylating) | 3-methyl-2-oxobutyrate + CoA + NAD+ → CO2 + isobutyryl-CoA + NADH | mitochondria | 1.2.1.25 | BCKDHB and TMEM91 and BCKDHA | -
MAR06417: 2-methylpropanoyl-CoA:enzyme N6-(dihydrolipoyl)lysine S-(2-methylpropanoyl)transferase | CoA + S-(2-methylpropanoyl)-dihydrolipoamide ⇌ dihydrolipoamide + isobutyryl-CoA | mitochondria | 2.3.1.168 | DBT | 9665099, 2699399, 9665099, 2699399
MAR03751 | isobutyryl-CoA + ubiquinone → methacrylyl-CoA + ubiquinol | mitochondria | 1.3.8.1, 1.3.99.12 | ACADS or ACADSB | 12855692, 6401712, 6874697, 3597357
MAR03753: (S)-3-Hydroxyisobutyryl-CoA hydro-lyase | H2O + methacrylyl-CoA → 3-hydroxyisobutyryl-CoA | mitochondria | 4.2.1.17 | HADHA and EHHADH and ECHS1 | 10671535, 12467702
MAR03755: 3-Hydroxy-2-methylpropanoyl-CoA hydrolase | 3-hydroxyisobutyryl-CoA + H2O → 3-hydroxyisobutyrate + CoA + H+ | mitochondria | 3.1.2.4 | HIBCH | 11580916, 8188708
MAR06416: 3-methyl-2-oxobutanoate:[dihydrolipoyllysine-residue (2-methylpropanoyl)transferase] lipoyllysine 2-oxidoreductase (decarboxylating, acceptor-2-methylpropanoylating) | 3-methyl-2-oxobutyrate + H+ + lipoamide → CO2 + S-(2-methylpropanoyl)-dihydrolipoamide | mitochondria | 1.2.4.4 | BCKDHB and TMEM91 and BCKDHA | 11839747, 12387880, 15576032
MAR03792 | 2-methyl-3-oxopropanoate + glutamate ⇌ AKG + D-3-amino-isobutanoate | mitochondria | 2.6.1.22, 2.6.1.40 | AGXT2 or ABAT | 5773299
MAR03778: L-Leucine:2-oxoglutarate aminotransferase | AKG + isoleucine → 2-oxo-3-methylvalerate + glutamate | mitochondria | 2.6.1.42 | BCAT2 | 12234469, 12504794, 8938168, 9681479, 974100
MAR06419: (S)-3-Methyl-2-oxopentanoate:[dihydrolipoyllysine-residue (2-methylpropanoyl)transferase] lipoyllysine 2-oxidoreductase (decarboxylating, acceptor-2-methylpropanoylating) | 2-oxo-3-methylvalerate + H+ + lipoamide → CO2 + S-(2-methylbutanoyl)-dihydrolipoamide | mitochondria | 1.2.4.4 | BCKDHB and TMEM91 and BCKDHA | 11839747, 12387880, 15576032
MAR06420: (S)-2-methylbutanoyl-CoA:enzyme N6-(dihydrolipoyl)lysine S-(2-methylbutanoyl)transferase | CoA + S-(2-methylbutanoyl)-dihydrolipoamide → 2-methylbutyryl-CoA + dihydrolipoamide | mitochondria | 2.3.1.168 | DBT | 1943690
MAR03780: (S)-3-methyl-2-oxopentanoate:NAD+ 2-oxidoreductase (CoA-methylbutanoylating) | 2-oxo-3-methylvalerate + CoA + NAD+ → 2-methylbutyryl-CoA + CO2 + NADH | mitochondria | 1.2.1.25 | BCKDHB and TMEM91 and BCKDHA | -
MAR03765: L-Leucine:2-oxoglutarate aminotransferase | AKG + leucine → 4-methyl-2-oxopentanoate + glutamate | mitochondria | 2.6.1.42, 2.6.1.6 | BCAT2 | 12234469, 12504794, 8938168, 9681479, 974100
MAR06421: 4-methyl-2-oxopentanoate:[dihydrolipoyllysine-residue (2-methylpropanoyl)transferase] lipoyllysine 2-oxidoreductase (decarboxylating, acceptor-2-methylpropanoylating) | 4-methyl-2-oxopentanoate + H+ + lipoamide → CO2 + S-(3-methylbutanoyl)-dihydrolipoamide | mitochondria | 1.2.4.4 | BCKDHB and TMEM91 and BCKDHA | 11839747, 12387880, 15576032
MAR06422: 3-methylbutanoyl-CoA:enzyme N6-(dihydrolipoyl)lysine S-(3-methylbutanoyl)transferase | CoA + S-(3-methylbutanoyl)-dihydrolipoamide → dihydrolipoamide + isovaleryl-CoA | mitochondria | 2.3.1.168 | DBT | 1943690
MAR03767: 4-methyl-2-oxopentanoate:NAD+ oxidoreductase (CoA-mehtylpropanoylating) | 4-methyl-2-oxopentanoate + CoA + NAD+ → CO2 + isovaleryl-CoA + NADH | mitochondria | 1.2.1.25 | BCKDHB and TMEM91 and BCKDHA | -
MAR03759: (S)-Methylmalonate semialdehyde:NAD+ oxidoreductase | 2-methyl-3-oxopropanoate + H2O + NAD+ → 2 H+ + methylmalonate + NADH | mitochondria | 1.2.1.3, 1.2.3.1 | ALDH3A2 or ALDH2 or ALDH1B1 or AOX1 or ALDH9A1 or ALDH7A1 | 10947204, 10989432, 1527093, 16683190, 8120000, 8155713, 8634152, 9787093
MAR01521: Methylmalonyl Coenzyme A Decarboxylase | H+ + methylmalonyl-CoA → CO2 + propanoyl-CoA | cytosol | 4.1.1.9 | MLYCD | 12123667, 12955715
MAR01522: Methylmalonyl Coenzyme A Decarboxylase, Peroxisomal | H+ + methylmalonyl-CoA → CO2 + propanoyl-CoA | peroxisome | 4.1.1.9 | MLYCD | 12123667, 12955715
MAR09941: Glycine N-Acyltransferase, Phenylacetate | glycine + phenylacetyl-CoA → CoA + H+ + Phenylacetylglycine_phacgly | cytosol | 2.3.1.13 | - | -
MAR11492: Formation of 3-Hydroxy-3-Methyl-Glutarate | H2O + HMG-CoA → CoA + H+ + 3-Hydroxy-3-Methyl-Glutarate | cytosol | - | - | 11755680, 20470824
MAR11499: Formation of 3-Methyl-Glutarate | H+ + NADPH + 3-Methyl-Glutaconate → NADP+ + 3-Methyl-Glutarate | cytosol | - | - | 20882351, 21050883
MAR11525: Formation of 3-Hydroxy-Isovalerate | H2O + 3-Hydroxyisovaleryl Coenzyme A → CoA + H+ + 3-Hydroxyisovaleric Acid | mitochondria | - | - | 4684367, 7116632

Genes: HADHA, HADHB, ACAA2, PCCB, PCCA, ACADM, MCEE, MMUT, BCAT1, BCAT2, HSD17B10, HIBADH, HADH, ALDH6A1, ALDH3A2, ALDH2, ALDH1B1, ALDH9A1, ALDH7A1, DBT, BCKDHB, TMEM91, BCKDHA, ALOXE3, ALOX12B, IDO2, HSD17B14, HSD3B7, HTATIP2, RDH10, MDH1B, RDH12, CBR4, CTBP1, RDH13, BDH2, HSD11B1L, SDR9C7, SDR16C5, HSD11B2, SDR42E2, SDR42E1, WWOX, AKR1C1, ADH5, HSD17B11, AKR1C4, HSD17B8, RDH14, MCCC1, MCCC2, ABAT, MLYCD, ACADS, ACADSB, EHHADH, ECHS1, HIBCH, AOX1, IVD, AGXT2, ACSS3, ACSS2, ACSS1, LDHB, LDHA, UEVLD, LDHAL6B